L_lactis_NZ9000 (DriesClose/Validation-PaRMMoSaHN): chitin degradation to ethanol
Organism: an organism or community that the file does not name
5 reactions and 2 genes.

1. (S)-malate:NAD+ oxidoreductase (decarboxylating) (rxn00159_c0), EC 1.1.1.38
   NAD + L-Malate => CO2 + Pyruvate + NADH  (cytosol)
   Genes: KDHFCO_08495

2. oxaloacetate carboxy-lyase (pyruvate-forming) (rxn00162_c0), EC 1.1.1.38
   H+ + Oxaloacetate => CO2 + Pyruvate  (cytosol)
   Genes: KDHFCO_03370

3. Acetate:CoA ligase (AMP-forming) (rxn00175_c0), EC 6.2.1.1
   ATP + CoA + Acetate => PPi + H+ + AMP + Acetyl-CoA  (cytosol)

4. ATP:acetate adenylyltransferase (rxn00226_c0), EC 6.2.1.1
   ATP + Acetate => PPi + Acetyl adenylate  (cytosol)

5. acetyl adenylate:CoA acetyltransferase (rxn00176_c0), EC 6.2.1.1
   CoA + Acetyl adenylate => H+ + AMP + Acetyl-CoA  (cytosol)

Genes: KDHFCO_08495, KDHFCO_03370